One subsystem of blankName (saracardoso/Metabolic_Models), a genome-scale metabolic model of Homo sapiens: 27 reactions and 12 genes.

reaction | equation | compartment | EC | gene rule | PMID
MAR04160 | GTP + H2O => 6-[(1S,2R)-1,2-dihydroxy-3-triphosphooxypropyl]-7,8-dihydropterin + formate + H+ | cytosol | 3.5.4.16 | GCH1 | 10727395
MAR04163 | 6-[(1S,2R)-1,2-dihydroxy-3-triphosphooxypropyl]-7,8-dihydropterin => 6-pyruvoyltetrahydropterin + triphosphate | cytosol | 4.2.3.12 | PTS | 7493990
MAR04165 | 6-pyruvoyltetrahydropterin + 2 H+ + 2 NADPH <=> 2 NADP+ + tetrahydrobiopterin | cytosol | 1.1.1.153 | SPR | -
MAR04523 | dihydrobiopterin + H+ + NADPH <=> NADP+ + tetrahydrobiopterin | cytosol | 1.5.1.34 | QDPR | 7317032
L-Tryptophan, Tetrahydrobiopterin:Oxygen Oxidoreductase (5-Hydroxylating) | O2 + tetrahydrobiopterin + tryptophan => 5-hydroxy-L-tryptophan + dihydrobiopterin + H2O | cytosol | 1.14.16.4 | TPH1 or TPH2 | - Closed in the default model.
MAR08740 | 5-methyl-THF + dihydrobiopterin => 5,10-methylene-THF + H+ + tetrahydrobiopterin | cytosol | - | - | - Closed in the default model.
MAR04166 | 6-pyruvoyltetrahydropterin + H+ + NADPH => 6-lactoyl-5,6,7,8-tetrahydropterin + NADP+ | cytosol | 1.1.1.153, 1.1.1.220 | SPR | 1883349, 2511841 Closed in the default model.
MAR04167 | 6-lactoyl-5,6,7,8-tetrahydropterin + H+ + NADPH => NADP+ + tetrahydrobiopterin | cytosol | 1.1.1.153 | SPR | 1883349 Closed in the default model.
MAR04816 | 6-[(1S,2R)-1,2-dihydroxy-3-triphosphooxypropyl]-7,8-dihydropterin + 3 H2O => dihydroneopterin + 2 H+ + 3 Pi | cytosol | 3.1.3.1 | ALPL or ALPP or ALPG or ALPI | 1730777 Closed in the default model.
MAR04817 | 2,5-diamino-6-(5-triphosphoryl-3,4-trihydroxy-2-oxopentyl)-amino-4-oxopyrimidine <=> 6-[(1S,2R)-1,2-dihydroxy-3-triphosphooxypropyl]-7,8-dihydropterin + H2O | cytosol | 3.5.4.16 | GCH1 | 10727395
MAR04833 | 2,5-diaminopyrimidine nucleoside triphosphate + formate + H+ <=> formamidopyrimidine nucleoside triphosphate + H2O | cytosol | 3.5.4.16 | GCH1 | 10727395
MAR04162 | GTP + H2O => 6-[(1S,2R)-1,2-dihydroxy-3-triphosphooxypropyl]-7,8-dihydropterin + formate + H+ | nucleus | 3.5.4.16 | GCH1 | 10727395
MAR04818 | 2,5-diamino-6-(5-triphosphoryl-3,4-trihydroxy-2-oxopentyl)-amino-4-oxopyrimidine <=> 6-[(1S,2R)-1,2-dihydroxy-3-triphosphooxypropyl]-7,8-dihydropterin + H2O | nucleus | 3.5.4.16 | GCH1 | 10727395
MAR08738 | 6-[(1S,2R)-1,2-dihydroxy-3-triphosphooxypropyl]-7,8-dihydropterin => 6-pyruvoyltetrahydropterin + triphosphate | nucleus | 4.2.3.12 | PTS | -
MAR08739 | 6-pyruvoyltetrahydropterin + 2 H+ + 2 NADPH => 2 NADP+ + tetrahydrobiopterin | nucleus | 1.1.1.153 | SPR | -
MAR04834 | 2,5-diaminopyrimidine nucleoside triphosphate + formate + H+ <=> formamidopyrimidine nucleoside triphosphate + H2O | nucleus | 3.5.4.16 | GCH1 | 10727395
MAR04169 | GTP + H2O => formamidopyrimidine nucleoside triphosphate | cytosol | 3.5.4.16 | GCH1 | 10727395
MAR04170 | GTP + H2O => formamidopyrimidine nucleoside triphosphate | nucleus | 3.5.4.16 | GCH1 | 10727395
MAR04539 | 4alpha-hydroxytetrahydrobiopterin <=> H2O + O2-4a-cyclic-tetrahydrobiopterin | cytosol | 4.2.1.96 | PCBD2 or PCBD1 | 10727395, 8921004, 10727395, 10727395, 10727395
MAR04541 | O2-4a-cyclic-tetrahydrobiopterin <=> quinonoid dihydrobiopterin | cytosol | 4.2.1.96 | PCBD2 or PCBD1 | -
MAR04543 | 4alpha-hydroxytetrahydrobiopterin <=> H2O + quinonoid dihydrobiopterin | cytosol | 4.2.1.96 | PCBD2 or PCBD1 | 1988938, 1355046, 10727395
MAR04540 | 4alpha-hydroxytetrahydrobiopterin <=> H2O + O2-4a-cyclic-tetrahydrobiopterin | nucleus | 4.2.1.96 | PCBD2 or PCBD1 | 10727395, 8921004, 10727395, 10727395, 10727395
MAR04542 | O2-4a-cyclic-tetrahydrobiopterin <=> quinonoid dihydrobiopterin | nucleus | 4.2.1.96 | PCBD2 or PCBD1 | 8921004
MAR04544 | 4alpha-hydroxytetrahydrobiopterin <=> H2O + quinonoid dihydrobiopterin | nucleus | 4.2.1.96 | PCBD2 or PCBD1 | 1988938, 1355046, 10727395
MAR04835 | 2,5-diamino-6-(5-triphosphoryl-3,4-trihydroxy-2-oxopentyl)-amino-4-oxopyrimidine <=> 2,5-diaminopyrimidine nucleoside triphosphate | cytosol | 3.5.4.16 | GCH1 | 10727395
MAR04836 | 2,5-diamino-6-(5-triphosphoryl-3,4-trihydroxy-2-oxopentyl)-amino-4-oxopyrimidine <=> 2,5-diaminopyrimidine nucleoside triphosphate | nucleus | 3.5.4.16 | GCH1 | 10727395
MAR08538 | 4alpha-hydroxytetrahydrobiopterin => dihydrobiopterin + H2O | cytosol | 4.2.1.96 | PCBD2 or PCBD1 | -

Genes: GCH1, PTS, SPR, QDPR, PCBD2, PCBD1, ALPL, ALPP, ALPG, ALPI, TPH1, TPH2

Subsystem: Biopterin metabolism